KBase model GCF_000008045.1: Glycerophospholipid metabolism
Organism: Rickettsia typhi str. Wilmington
44 reactions and 7 genes.
The model file names no subsystems; reactions are grouped by the subsystem or pathway that their identifiers have in BiGG, VMH, KEGG or MetaCyc, so a group may be only a fragment of its pathway.

1. 1-tetradecanoyl-sn-glycerol 3-phosphate O-acyltransferase (n-C14:0) (rxn08084_c0), EC 2.3.1.51
   H+ + Myristoyl-ACP + 1-tetradecanoyl-sn-glycerol 3-phosphate → ACP + 1,2-ditetradecanoyl-sn-glycerol 3-phosphate  (cytosol)
   Genes: RT_RS02280

2. CDP-diacylglycerol synthetase (n-C14:0) (rxn08307_c0), EC 2.7.7.41
   CTP + 1,2-ditetradecanoyl-sn-glycerol 3-phosphate ⇌ PPi + H+ + CDP-1,2-ditetradecanoylglycerol  (cytosol)
   Genes: RT_RS02055

3. Phosphatidylserine syntase (n-C14:0) (rxn09206_c0), EC 2.7.8.8
   L-Serine + CDP-1,2-ditetradecanoylglycerol → CMP + 2 H+ + phosphatidylserine ditetradecanoyl  (cytosol)
   Genes: RT_RS01165

4. Phosphatidylserine decarboxylase (n-C14:0) (rxn09198_c0), EC 4.1.1.65
   2 H+ + phosphatidylserine ditetradecanoyl ⇌ CO2 + phosphatidylethanolamine ditetradecanoyl  (cytosol)
   Genes: RT_RS01160

5. Phosphatidylglycerol synthase (n-C14:0) (rxn09109_c0), EC 2.7.8.5
   Glycerol-3-phosphate + CDP-1,2-ditetradecanoylglycerol ⇌ CMP + Phosphatidylglycerophosphate ditetradecanoyl  (cytosol)
   Genes: RT_RS00415

6. phosphatidylglycerol phosphate phosphatase (n-C14:0) (rxn09102_c0), EC 3.1.3.27
   H2O + Phosphatidylglycerophosphate ditetradecanoyl → Phosphate + H+ + Phosphatidylglycerol ditetradecanoyl  (cytosol)
   Genes: RT_RS03625

7. sn-Glycerol-3-phosphate:NADP+ 2-oxidoreductase (rxn00612_c0), EC 1.1.1.94
   NADP + Glycerol-3-phosphate ⇌ NADPH + H+ + Glycerone-phosphate  (cytosol)
   Genes: RT_RS02145

8. sn-Glycerol-3-phosphate:NAD+ 2-oxidoreductase (rxn00611_c0), EC 1.1.1.8, 1.1.1.94
   NAD + Glycerol-3-phosphate ⇌ NADH + H+ + Glycerone-phosphate  (cytosol)
   Genes: RT_RS02145

9. 1-tetradecanoyl-sn-glycerol 3-phosphate O-acyltransferase (n-C12:0) (rxn08083_c0), EC 2.3.1.51
   H+ + Dodecanoyl-ACP + 1-dodecanoyl-sn-glycerol 3-phosphate → ACP + 1,2-didodecanoyl-sn-glycerol 3-phosphate  (cytosol)
   Genes: RT_RS02280

10. CDP-diacylglycerol synthetase (n-C12:0) (rxn08306_c0), EC 2.7.7.41
   CTP + 1,2-didodecanoyl-sn-glycerol 3-phosphate ⇌ PPi + H+ + CDP-1,2-didodecanoylglycerol  (cytosol)
   Genes: RT_RS02055

11. Phosphatidylserine syntase (n-C12:0) (rxn09205_c0), EC 2.7.8.8
   L-Serine + CDP-1,2-didodecanoylglycerol → CMP + 2 H+ + phosphatidylserine didodecanoyl  (cytosol)
   Genes: RT_RS01165

12. Phosphatidylserine decarboxylase (n-C12:0) (rxn09197_c0), EC 4.1.1.65
   2 H+ + phosphatidylserine didodecanoyl ⇌ CO2 + phosphatidylethanolamine didodecanoyl  (cytosol)
   Genes: RT_RS01160

13. Phosphatidylglycerol synthase (n-C12:0) (rxn09108_c0), EC 2.7.8.5
   Glycerol-3-phosphate + CDP-1,2-didodecanoylglycerol ⇌ CMP + Phosphatidylglycerophosphate didodecanoyl  (cytosol)
   Genes: RT_RS00415

14. phosphatidylglycerol phosphate phosphatase (n-C14:0) (rxn09101_c0), EC 3.1.3.27
   H2O + Phosphatidylglycerophosphate didodecanoyl → Phosphate + H+ + Phosphatidylglycerol didodecanoyl  (cytosol)
   Genes: RT_RS03625

15. 1-hexadecanoyl-sn-glycerol 3-phosphate O-acyltransferase (n-C16:0) (rxn08086_c0), EC 2.3.1.51
   H+ + Palmitoyl-ACP + 1-hexadecanoyl-sn-glycerol 3-phosphate → ACP + 1,2-dihexadecanoyl-sn-glycerol 3-phosphate  (cytosol)
   Genes: RT_RS02280

16. CDP-diacylglycerol synthetase (n-C16:0) (rxn08309_c0), EC 2.7.7.41
   CTP + 1,2-dihexadecanoyl-sn-glycerol 3-phosphate ⇌ PPi + H+ + CDP-1,2-dihexadecanoylglycerol  (cytosol)
   Genes: RT_RS02055

17. Phosphatidylglycerol synthase (n-C16:0) (rxn09111_c0), EC 2.7.8.5
   Glycerol-3-phosphate + CDP-1,2-dihexadecanoylglycerol ⇌ CMP + Phosphatidylglycerophosphate dihexadecanoyl  (cytosol)
   Genes: RT_RS00415

18. phosphatidylglycerol phosphate phosphatase (n-C16:0) (rxn09104_c0), EC 3.1.3.27
   H2O + Phosphatidylglycerophosphate dihexadecanoyl → Phosphate + H+ + Phosphatidylglycerol dihexadecanoyl  (cytosol)
   Genes: RT_RS03625

19. Phosphatidylserine syntase (n-C16:0) (rxn09208_c0), EC 2.7.8.8
   L-Serine + CDP-1,2-dihexadecanoylglycerol → CMP + 2 H+ + phosphatidylserine dihexadecanoyl  (cytosol)
   Genes: RT_RS01165

20. Phosphatidylserine decarboxylase (n-C16:0) (rxn09200_c0), EC 4.1.1.65
   2 H+ + phosphatidylserine dihexadecanoyl ⇌ CO2 + phosphatidylethanolamine dihexadecanoyl  (cytosol)
   Genes: RT_RS01160

21. 1-tetradec-7-enoyl-sn-glycerol 3-phosphate O-acyltransferase (n-C14:1) (rxn08085_c0), EC 2.3.1.51
   H+ + Tetradecenoyl-ACP + 1-tetradec-7-enoyl-sn-glycerol 3-phosphate → ACP + 1,2-ditetradec-7-enoyl-sn-glycerol 3-phosphate  (cytosol)
   Genes: RT_RS02280

22. CDP-diacylglycerol synthetase (n-C14:1) (rxn08308_c0), EC 2.7.7.41
   CTP + 1,2-ditetradec-7-enoyl-sn-glycerol 3-phosphate ⇌ PPi + H+ + CDP-1,2-ditetradec-7-enoylglycerol  (cytosol)
   Genes: RT_RS02055

23. Phosphatidylglycerol synthase (n-C14:1) (rxn09110_c0), EC 2.7.8.5
   Glycerol-3-phosphate + CDP-1,2-ditetradec-7-enoylglycerol ⇌ CMP + Phosphatidylglycerophosphate ditetradec-7-enoyl  (cytosol)
   Genes: RT_RS00415

24. phosphatidylglycerol phosphate phosphatase (n-C14:1) (rxn09103_c0), EC 3.1.3.27
   H2O + Phosphatidylglycerophosphate ditetradec-7-enoyl → Phosphate + H+ + Phosphatidylglycerol ditetradec-7-enoyl  (cytosol)
   Genes: RT_RS03625

25. Phosphatidylserine syntase (n-C14:1) (rxn09207_c0), EC 2.7.8.8
   L-Serine + CDP-1,2-ditetradec-7-enoylglycerol → CMP + 2 H+ + phosphatidylserine ditetradec-7-enoyl  (cytosol)
   Genes: RT_RS01165

26. Phosphatidylserine decarboxylase (n-C14:1) (rxn09199_c0), EC 4.1.1.65
   2 H+ + phosphatidylserine ditetradec-7-enoyl ⇌ CO2 + phosphatidylethanolamine ditetradec-7-enoyl  (cytosol)
   Genes: RT_RS01160

27. 1-octadec-7-enoyl-sn-glycerol 3-phosphate O-acyltransferase (n-C18:1) (rxn08089_c0), EC 2.3.1.51
   H+ + Octadecenoyl-ACP + 1-octadec-11-enoyl-sn-glycerol 3-phosphate → ACP + 1,2-dioctadec-11-enoyl-sn-glycerol 3-phosphate  (cytosol)
   Genes: RT_RS02280

28. CDP-diacylglycerol synthetase (n-C18:1) (rxn08312_c0), EC 2.7.7.41
   CTP + 1,2-dioctadec-11-enoyl-sn-glycerol 3-phosphate ⇌ PPi + H+ + CDP-1,2-dioctadec-11-enoylglycerol  (cytosol)
   Genes: RT_RS02055

29. Phosphatidylglycerol synthase (n-C18:1) (rxn09114_c0), EC 2.7.8.5
   Glycerol-3-phosphate + CDP-1,2-dioctadec-11-enoylglycerol ⇌ CMP + Phosphatidylglycerophosphate dioctadec-11-enoyl  (cytosol)
   Genes: RT_RS00415

30. phosphatidylglycerol phosphate phosphatase (n-C18:1) (rxn09107_c0), EC 3.1.3.27
   H2O + Phosphatidylglycerophosphate dioctadec-11-enoyl → Phosphate + H+ + Phosphatidylglycerol dioctadec-11-enoyl  (cytosol)
   Genes: RT_RS03625

31. Phosphatidylserine syntase (n-C18:1) (rxn09211_c0), EC 2.7.8.8
   L-Serine + CDP-1,2-dioctadec-11-enoylglycerol → CMP + 2 H+ + phosphatidylserine dioctadec-11-enoyl  (cytosol)
   Genes: RT_RS01165

32. Phosphatidylserine decarboxylase (n-C18:1) (rxn09203_c0), EC 4.1.1.65
   2 H+ + phosphatidylserine dioctadec-11-enoyl ⇌ CO2 + phosphatidylethanolamine dioctadec-11-enoyl  (cytosol)
   Genes: RT_RS01160

33. 1-octadecanoyl-sn-glycerol 3-phosphate O-acyltransferase (n-C18:0) (rxn08088_c0), EC 2.3.1.51
   2 H+ + Octadecanoyl-ACP + 1-octadecanoyl-sn-glycerol 3-phosphate → ACP + 1,2-dioctadecanoyl-sn-glycerol 3-phosphate  (cytosol)
   Genes: RT_RS02280

34. CDP-diacylglycerol synthetase (n-C18:0) (rxn08311_c0), EC 2.7.7.41
   CTP + 1,2-dioctadecanoyl-sn-glycerol 3-phosphate ⇌ PPi + H+ + CDP-1,2-dioctadecanoylglycerol  (cytosol)
   Genes: RT_RS02055

35. Phosphatidylserine syntase (n-C18:0) (rxn09210_c0), EC 2.7.8.8
   L-Serine + CDP-1,2-dioctadecanoylglycerol → CMP + 2 H+ + phosphatidylserine dioctadecanoyl  (cytosol)
   Genes: RT_RS01165

36. Phosphatidylserine decarboxylase (n-C18:0) (rxn09202_c0), EC 4.1.1.65
   2 H+ + phosphatidylserine dioctadecanoyl ⇌ CO2 + phosphatidylethanolamine dioctadecanoyl  (cytosol)
   Genes: RT_RS01160

37. Phosphatidylglycerol synthase (n-C18:0) (rxn09113_c0), EC 2.7.8.5
   Glycerol-3-phosphate + CDP-1,2-dioctadecanoylglycerol ⇌ CMP + Phosphatidylglycerophosphate dioctadecanoyl  (cytosol)
   Genes: RT_RS00415

38. phosphatidylglycerol phosphate phosphatase (n-C18:0) (rxn09106_c0), EC 3.1.3.27
   H2O + Phosphatidylglycerophosphate dioctadecanoyl → Phosphate + H+ + Phosphatidylglycerol dioctadecanoyl  (cytosol)
   Genes: RT_RS03625

39. 1-hexadec-7-enoyl-sn-glycerol 3-phosphate O-acyltransferase (n-C16:1) (rxn08087_c0), EC 2.3.1.51
   H+ + Hexadecenoyl-ACP + 1-hexadec-9-enoyl-sn-glycerol 3-phosphate → ACP + 1,2-dihexadec-9-enoyl-sn-glycerol 3-phosphate  (cytosol)
   Genes: RT_RS02280

40. CDP-diacylglycerol synthetase (n-C16:1) (rxn08310_c0), EC 2.7.7.41
   CTP + 1,2-dihexadec-9-enoyl-sn-glycerol 3-phosphate ⇌ PPi + H+ + CDP-1,2-dihexadec-9-enoylglycerol  (cytosol)
   Genes: RT_RS02055

41. Phosphatidylserine syntase (n-C16:1) (rxn09209_c0), EC 2.7.8.8
   L-Serine + CDP-1,2-dihexadec-9-enoylglycerol → CMP + 2 H+ + phosphatidylserine dihexadec-9-enoyl  (cytosol)
   Genes: RT_RS01165

42. Phosphatidylserine decarboxylase (n-C16:1) (rxn09201_c0), EC 4.1.1.65
   2 H+ + phosphatidylserine dihexadec-9-enoyl ⇌ CO2 + phosphatidylethanolamine dihexadec-9enoyl  (cytosol)
   Genes: RT_RS01160

43. Phosphatidylglycerol synthase (n-C16:1) (rxn09112_c0), EC 2.7.8.5
   Glycerol-3-phosphate + CDP-1,2-dihexadec-9-enoylglycerol ⇌ CMP + Phosphatidylglycerophosphate dihexadec-9-enoyl  (cytosol)
   Genes: RT_RS00415

44. phosphatidylglycerol phosphate phosphatase (n-C16:1) (rxn09105_c0), EC 3.1.3.27
   H2O + Phosphatidylglycerophosphate dihexadec-9-enoyl → Phosphate + H+ + Phosphatidylglycerol dihexadec-9-enoyl  (cytosol)
   Genes: RT_RS03625

Genes: RT_RS02280, RT_RS02055, RT_RS01165, RT_RS01160, RT_RS03625, RT_RS02145, RT_RS00415